One subsystem of filtered-Reactions.tbl (DriesClose/Validation-PaRMMoSaHN), a genome-scale metabolic model of an organism or community that the file does not name: 5 reactions and 1 gene.

reaction | equation | compartment | EC | gene rule | PMID
S-Adenosyl-L-methionine:unsaturated-phospholipid methyltransferase (cyclizing) | S-Adenosyl-L-methionine + Phospholipid olefinic fatty acid -> H+ + S-Adenosyl-homocysteine + Phospholipid cyclopropane fatty acid | cytosol | 2.1.1.79 | KDHFCO_11185 | -
cyclopropane fatty acid synthase (Phosphatidylethanolamine, n-C16:0) | 2 S-Adenosyl-L-methionine + phosphatidylethanolamine dihexadec-9enoyl -> 3 H+ + 2 S-Adenosyl-homocysteine + cyclopropane phosphatidylethanolamine dihexadec-9,10-cyclo-anoyl | cytosol | 2.1.1.79 | KDHFCO_11185 | -
cyclopropane fatty acid synthase (Phosphatidylglycerol, n-C16:0) | 2 S-Adenosyl-L-methionine + Phosphatidylglycerol dihexadec-9-enoyl -> 2 H+ + 2 S-Adenosyl-homocysteine + cyclopropane phosphatidylglycerol dihexadec-9,10-cyclo-anoyl | cytosol | 2.1.1.79 | KDHFCO_11185 | -
cyclopropane fatty acid synthase (Phosphatidylethanolamine, n-C18:0) | 2 S-Adenosyl-L-methionine + phosphatidylethanolamine dioctadec-11-enoyl -> 3 H+ + 2 S-Adenosyl-homocysteine + cyclopropane phosphatidylethanolamine dioctadec-11,12-cyclo-anoyl | cytosol | 2.1.1.79 | KDHFCO_11185 | -
cyclopropane fatty acid synthase (Phosphatidylglycerol, n-C18:0) | 2 S-Adenosyl-L-methionine + Phosphatidylglycerol dioctadec-11-enoyl -> 2 H+ + 2 S-Adenosyl-homocysteine + cyclopropane phosphatidylglycerol dioctadec-11,12-cyclo-anoyl | cytosol | 2.1.1.79 | KDHFCO_11185 | -

Subsystem: cyclopropane fatty acid (CFA) biosynthesis